One subsystem of Path2Models BMID000000141137, a genome-scale metabolic model of Thermodesulfovibrio yellowstonii (strain ATCC 51303 / DSM 11347 / YP87): 15 reactions and 9 genes.
The model assigns no subsystems; reactions are grouped by the KEGG pathway of their KEGG reaction, so a group may be only a fragment of its pathway. Arrows are two-way because the pipeline did not curate directions.

1. 1-Deoxy-D-xylulose-5-phosphate isomeroreductase, EC 1.1.1.267
   H(+) + NADPH + 1-deoxy-D-xylulose 5-phosphate(2-) ⇌ 2-C-methyl-D-erythritol 4-phosphate(2-) + NADP(+)  (intracellular)
   Genes: THEYE_RS01125

2. CTP: 2-C-Methyl-D-erythritol 4-phosphate cytidylyltransferase, EC 2.7.7.60
   H(+) + diphosphate(3-) + 4-CDP-2-C-methyl-D-erythritol(2-) ⇌ H(+) + 2-C-methyl-D-erythritol 4-phosphate(2-) + CTP(3-)  (intracellular)
   Genes: ispD

3. dimethyallyl diphosphate:NADP+ oxidoreductase, EC 1.17.1.2
   Dimethylallyl diphosphate + H2O + NADP(+) ⇌ H(+) + NADPH + 1-hydroxy-2-methyl-2-(E)-butenyl 4-diphosphate  (intracellular)
   Genes: ispH

4. (E)-4-hydroxy-3-methylbut-2-en-1-yl-diphosphate:oxidized ferredoxin oxidoreductase (hydrating), EC 1.17.7.1
   H(+) + 2-C-methyl-D-erythritol 2,4-cyclic diphosphate(2-) + 2 reduced ferredoxin ⇌ 2 oxidized ferredoxin + H2O + 1-hydroxy-2-methyl-2-(E)-butenyl 4-diphosphate  (intracellular)
   Genes: ispG

5. R08210, EC 1.17.1.2
   Dimethylallyl diphosphate + H2O + NAD(+) ⇌ H(+) + NADH(2-) + 1-hydroxy-2-methyl-2-(E)-butenyl 4-diphosphate  (intracellular)
   Genes: ispH

6. isopentenyl-diphosphate:NAD(P)+ oxidoreductase, EC 1.17.1.2
   H2O + NADP(+) + Isopentenyl diphosphate ⇌ H(+) + NADPH + 1-hydroxy-2-methyl-2-(E)-butenyl 4-diphosphate  (intracellular)
   Genes: ispH

7. isopentenyl-diphosphate:NAD+ oxidoreductase, EC 1.17.1.2
   H2O + NAD(+) + Isopentenyl diphosphate ⇌ H(+) + NADH(2-) + 1-hydroxy-2-methyl-2-(E)-butenyl 4-diphosphate  (intracellular)
   Genes: ispH

8. geranylgeranyl reductase, EC 1.3.1.83
   H(+) + Geranylgeranyl diphosphate + 3 NADPH ⇌ 3 NADP(+) + Phytyl diphosphate  (intracellular)
   Genes: THEYE_RS07945

9. ATP:4-(Cytidine 5'-diphospho)-2-C-methyl-D-erythritol 2-phosphotransferase, EC 2.7.1.148
   H(+) + 4-CDP-2-C-methyl-D-erythritol 2-phosphate + ADP ⇌ 4-CDP-2-C-methyl-D-erythritol(2-) + ATP  (intracellular)
   Genes: ispE

10. 2-Phospho-4-(cytidine 5'-diphospho)-2-C-methyl-D-erythritol CMP-lyase (cyclizing), EC 4.6.1.12
   4-CDP-2-C-methyl-D-erythritol 2-phosphate ⇌ 2-C-methyl-D-erythritol 2,4-cyclic diphosphate(2-) + CMP  (intracellular)
   Genes: ispD

11. GPPSYN-RXN, EC 2.5.1.1, 2.5.1.10, 2.5.1.29
   Dimethylallyl diphosphate + Isopentenyl diphosphate ⇌ Geranyl diphosphate + diphosphate(3-)  (intracellular)
   Genes: THEYE_RS01005

12. Geranyl-diphosphate:isopentenyl-diphosphate geranyltrans-transferase, EC 2.5.1.1, 2.5.1.10, 2.5.1.29
   Geranyl diphosphate + Isopentenyl diphosphate ⇌ diphosphate(3-) + Farnesyl diphosphate  (intracellular)
   Genes: THEYE_RS01005

13. (2E,6E)-farnesyl-diphosphate:isopentenyl-diphosphate cistransferase (adding 8 isopentenyl units), EC 2.5.1.31
   Farnesyl diphosphate + 8 Isopentenyl diphosphate ⇌ 8 diphosphate(3-) + Undecaprenyl diphosphate  (intracellular)
   Genes: THEYE_RS01135

14. trans,trans-Farnesyl-diphosphate:isopentenyl-diphosphate farnesyltranstransferase, EC 2.5.1.29
   Farnesyl diphosphate + Isopentenyl diphosphate ⇌ diphosphate(3-) + Geranylgeranyl diphosphate  (intracellular)
   Genes: THEYE_RS01005

15. (2E,6E)-farnesyl-diphosphate:isopentenyl-diphosphate farnesyltranstransferase (adding 5 isopentenyl units), EC 2.5.1.90
   Farnesyl diphosphate + 5 Isopentenyl diphosphate ⇌ 5 diphosphate(3-) + all-trans-Octaprenyl diphosphate  (intracellular)
   Genes: THEYE_RS07410

Subsystem: Terpenoid backbone biosynthesis